Organism: Drosophila melanogaster
Category: Metabolite Pathway / Metabolic

## Reactions and transport
1. NADH + Dihydroxyacetone phosphate + Hydrogen Ion => NAD + Glycerol 3-phosphate; catalysed by Glycerol-3-phosphate dehydrogenase [NAD(+)], cytoplasmic (Gpdh)
2. Glycerol 3-phosphate + cis-Vaccenoyl-CoA => Coenzyme A + LPA(18:1(11Z)/0:0); catalysed by BcDNA.GH07066 (mino)
3. Transport: LPA(18:1(11Z)/0:0) [Mitochondrial Outer Membrane] => LPA(18:1(11Z)/0:0) [Endoplasmic Reticulum Membrane]
4. Docosanoyl-CoA + LPA(18:1(11Z)/0:0) => PA(18:1(11Z)/22:0) + Coenzyme A; catalysed by 1-acyl-sn-glycerol-3-phosphate acyltransferase (Agpat1)
5. PA(18:1(11Z)/22:0) + Water => DG(18:1(11Z)/22:0/0:0) + Phosphate; catalysed by Phosphatidate phosphatase (wun)
6. DG(18:1(11Z)/22:0/0:0) + Docosanoyl-CoA => Coenzyme A + TG(18:1(11Z)/22:0/22:0); catalysed by O-acyltransferase (CG8112)

## Linked pathways
Glycolysis via Dihydroxyacetone phosphate

## Proteins
Putative phosphatidate phosphatase (wun, Q9V576); BcDNA.GH07066 (mino, Q9Y137); O-acyltransferase (CG8112, Q8MYW9); 1-acyl-sn-glycerol-3-phosphate acyltransferase (Agpat1, Q9VYJ4); Glycerol-3-phosphate dehydrogenase [NAD(+)], cytoplasmic (Gpdh, Q9VML0)

## Metabolites
Coenzyme A; DG(18:1(11Z)/22:0/0:0); Dihydroxyacetone phosphate; Docosanoyl-CoA; Glycerol 3-phosphate; Hydrogen Ion; LPA(18:1(11Z)/0:0); NAD; NADH; PA(18:1(11Z)/22:0); Phosphate; TG(18:1(11Z)/22:0/22:0); Water; cis-Vaccenoyl-CoA

## Description
A triglyceride (TG, triacylglycerol, TAG, or triacylglyceride) is an ester derived from glycerol and three fatty acids. Triglycerides are the main constituents of body fat in humans and other animals, as well as vegetable fat (Wikipedia). De novo biosynthesis of triglycerides is also known as the phosphatidic acid pathway. All membrane-localized enzymes are coloured dark green in the image. First, dihydroxyacetone phosphate (or glycerone phosphate) from glycolysis is used by the cytoplasmic enzyme glycerol-3-phosphate dehydrogenase [NAD(+)] to synthesize sn-glycerol 3-phosphate. Second, the mitochondrial outer membrane enzyme glycerol-3-phosphate acyltransferase esterifies an acyl-group to the sn-1 position of sn-glycerol 3-phosphate to form 1-acyl-sn-glycerol 3-phosphate (lysophosphatidic acid or LPA). The next three steps are localized to the endoplasmic reticulum membrane. The enzyme 1-acyl-sn-glycerol-3-phosphate acyltransferase converts LPA into phosphatidic acid (1,2-diacyl-sn-glycerol 3-phosphate) by esterifying an acyl-group to the sn-2 position of the glycerol backbone. Next, phosphatidate phosphatase catalyzes the conversion of phosphatidic acid into diacylglycerol. Last, the enzyme diacylglycerol O-acyltransferase synthesizes triacylglycerol from diacylglycerol and a fatty acyl-CoA.

## References
PMID 8944226, PMID 21676256, PMID 21985965, PMID 10731132, PMID 12537568, PMID 12537572, PMID 8985246

Pathway: De Novo Triacylglycerol Biosynthesis TG(18:1(11Z)/22:0/22:0) (SMP0096126, PW097149)